Glycolysis / Gluconeogenesis in an organism or community that the file does not name
Subsystem of GCF_916862475 (apachecolab/GEM-Generation-Pipeline), a genome-scale metabolic model of an organism or community that the file does not name. It holds 22 reactions and 41 genes.
The model file names no subsystems; reactions are grouped by the subsystem or pathway that their identifiers have in BiGG, VMH, KEGG or MetaCyc, so a group may be only a fragment of its pathway.

1. Alcohol dehydrogenase (ethanol, NADP), EC 1.1.1.1, 1.1.1.184, 1.1.1.2, 1.1.1.21, 1.1.1.71
   Ethanol + NADP+ ⇌ Acetaldehyde + H+ + NADPH  (cytosol)
   Genes: WP_056864472.1 or WP_228942746.1 or WP_228943143.1
   KEGG R00746; MetaNetX MNXR95726

2. Enolase, EC 4.2.1.11
   D-Glycerate 2-phosphate ⇌ H2O + Phosphoenolpyruvate  (cytosol)
   Genes: WP_228942218.1
   Rhea 10164, 10165; KEGG R00658; MetaNetX MNXR97932

3. Pyruvate kinase, EC 2.7.1.40
   ADP + H+ + Phosphoenolpyruvate → ATP + Pyruvate  (cytosol)
   Genes: WP_056862531.1 or WP_228942133.1
   Rhea 18157, 18158; KEGG R00200; MetaNetX MNXR103371

4. L-lactate dehydrogenase, EC 1.1.1.27
   L-Lactate + NAD+ ⇌ H+ + NADH + Pyruvate  (cytosol)
   Genes: WP_228941299.1
   Rhea 23444, 23445; KEGG R00703; MetaNetX MNXR101040

5. Pyruvate dehydrogenase, EC 1.2.1.51, 1.2.4.1, 1.8.1.4, 2.3.1.12
   CoA + NAD+ + Pyruvate → Acetyl-CoA + CO2 + NADH  (cytosol)
   Genes: WP_056903439.1 or WP_228942654.1 or WP_228943227.1 or (WP_228942024.1 and WP_228942140.1) or (WP_228942025.1 and WP_228942654.1) or (WP_056863487.1 and WP_228942834.1 and WP_228943227.1) or (WP_056863893.1 and WP_228942024.1 and WP_228942140.1)
   Rhea 28042, 28043; KEGG R00209; MetaNetX MNXR102425

6. Phosphoenolpyruvate synthase, EC 2.7.9.2
   ATP + H2O + Pyruvate → AMP + 2 H+ + Phosphoenolpyruvate + Phosphate  (cytosol)
   Genes: WP_228941964.1
   Rhea 11364, 11365; KEGG R00199; MetaNetX MNXR103140

7. Glucose-1-phosphatase, EC 3.1.3.10
   D-Glucose 1-phosphate + H2O → D-Glucose + Phosphate  (cytosol)
   Genes: WP_056865191.1 or WP_228941721.1
   Rhea 19933, 19934; KEGG R00304; MetaNetX MNXR99844

8. Aldose 1-epimerase (glucose)
   D-Glucose (glc__bD_c) ⇌ D-Glucose (glc__D_c)  (cytosol)
   Genes: WP_228943065.1
   MetaNetX MNXR138465

9. Hexokinase (D-glucose:ATP), EC 2.7.1.1, 2.7.1.2
   ATP + D-Glucose → ADP + D-Glucose 6-phosphate + H+  (cytosol)
   Genes: WP_056865143.1 or WP_228942150.1 or WP_228942151.1
   Rhea 17825, 17826; KEGG R00299; MetaNetX MNXR100612

10. Glucose-6-phosphate phosphatase, EC 3.1.3.58, 3.1.3.9
   D-Glucose 6-phosphate + H2O → D-Glucose + Phosphate  (cytosol)
   Genes: WP_056865143.1 or WP_056865191.1
   Rhea 16689, 16690; KEGG R00303; MetaNetX MNXR99912

11. Glucose-6-phosphate isomerase, EC 5.3.1.9
   D-Glucose 6-phosphate ⇌ D-Fructose 6-phosphate  (cytosol)
   Genes: WP_228943294.1
   MetaNetX MNXR102535

12. Glucose 6 phosphate isomerase, EC 5.3.1.9
   Beta D glucose 6 phosphate ⇌ D-Fructose 6-phosphate  (cytosol)
   Genes: WP_228943294.1
   KEGG R03321; MetaNetX MNXR99910

13. Phosphofructokinase, EC 2.7.1.11
   ATP + D-Fructose 6-phosphate → ADP + D-Fructose 1,6-bisphosphate + H+  (cytosol)
   Genes: WP_056862483.1
   Rhea 16109, 16110; MetaNetX MNXR102507

14. Fructose-bisphosphate aldolase, EC 4.1.2.13
   D-Fructose 1,6-bisphosphate ⇌ Dihydroxyacetone phosphate + Glyceraldehyde 3-phosphate  (cytosol)
   Genes: WP_056863316.1
   Rhea 14729, 14730; KEGG R01068; MetaNetX MNXR99459

15. Triose-phosphate isomerase, EC 5.3.1.1
   Dihydroxyacetone phosphate ⇌ Glyceraldehyde 3-phosphate  (cytosol)
   Genes: WP_056903994.1 or WP_056903995.1
   Rhea 18585, 18586; KEGG R01015; MetaNetX MNXR104918

16. Glyceraldehyde-3-phosphate dehydrogenase, EC 1.2.1.12, 1.2.1.59
   Glyceraldehyde 3-phosphate + NAD+ + Phosphate ⇌ 3-Phospho-D-glyceroyl phosphate + H+ + NADH  (cytosol)
   Genes: WP_056864335.1
   Rhea 10300, 10301; KEGG R01061; MetaNetX MNXR100040

17. Phosphoglycerate kinase, EC 2.7.2.3
   3-Phospho-D-glycerate + ATP ⇌ 3-Phospho-D-glyceroyl phosphate + ADP  (cytosol)
   Genes: WP_056903994.1
   Rhea 14801, 14802; KEGG R01512; MetaNetX MNXR102538

18. Fructose-bisphosphatase, EC 3.1.3.11
   D-Fructose 1,6-bisphosphate + H2O → D-Fructose 6-phosphate + Phosphate  (cytosol)
   Genes: WP_056863792.1 or WP_056864081.1 or WP_056865191.1 or WP_056904721.1
   Rhea 11064, 11065; MetaNetX MNXR99465

19. Glycine-cleavage complex, EC 1.8.1.4
   Dihydrolipolprotein H2S2X + NAD+ → H+ + Lipoylprotein S2X + NADH  (cytosol)
   Genes: WP_056863894.1 or WP_228943227.1
   KEGG R03815; MetaNetX MNXR100069

20. Glucose-1-phosphate adenylyltransferase, EC 2.7.7.27
   ATP + D-Glucose 1-phosphate + H+ → ADPglucose + Diphosphate  (cytosol)
   Genes: WP_056865785.1 or WP_056903945.1
   Rhea 12120, 12121; KEGG R00948; MetaNetX MNXR100243

21. Phosphoenolpyruvate carboxykinase (GTP), EC 4.1.1.32
   GTP + Oxaloacetate → CO2 + GDP + Phosphoenolpyruvate  (cytosol)
   Genes: WP_228943077.1
   Rhea 10388, 10389; KEGG R00431; MetaNetX MNXR102487

22. Phosphoglycerate mutase, EC 5.4.2.1, 5.4.2.11, 5.4.2.12
   D-Glycerate 2-phosphate ⇌ 3-Phospho-D-glycerate  (cytosol)
   Genes: WP_056864845.1 or WP_056903432.1 or WP_056904047.1 or WP_228942603.1 or WP_228943028.1
   Rhea 15901, 15902; KEGG R01518; MetaNetX MNXR102547